Pathway: Carbon fixation pathways in prokaryotes - Riemerella anatipestifer CH3
KEGG pathway rat00720
Organism: Riemerella anatipestifer CH3 (Prokaryotes > Bacteria > Bacteroidota > Riemerella)
Derived from the reference map by orthology, which does not show that the pathway is active here.
Class: Metabolism > Energy metabolism

Carbon fixation is an important pathway for autotrophs living in various environments. Plants and cyanobacteria fix CO2 as organic compounds using solar energy mainly by the reductive pentose phosphate cycle (also called Calvin cycle, Calvin-Benson cycle, or Calvin-Benson-Bassham cycle). There are, at least, five additional carbon fixation pathways known to exist in autotrophic bacteria and archaea, which differ in reducing compounds, energy source, and oxygen sensitivity of enzymes. (i) The reductive citric acid cycle (Arnon-Buchanan cycle) is found in microaerophiles and anaerobes, such as green sulfur bacteria. In one complete turn of this cycle, four molecules of CO2 are fixed by the enzymes that are sensitive to oxygen, resulting in the production of one molecule of oxaloacetate, which is itself an intermediate of the cycle. (ii) The reductive acetyl-CoA pathway (Wood-Ljungdahl pathway) is found in strictly anaerobic bacteria and archaea (Proteobacteria, Planctomycetes, Spirochaetes, and Euryarchaeota), some of which are methane-forming. A bifunctional enzyme, carbon monoxide dehydrogenase/acetyl-CoA synthase, catalyzes the reactions from CO2 to CO and from CO2 to a methyl group, and then to generate acetyl-CoA. (iii) The 3-hydroxypropionate bicycle is found in some green non-sulphur bacteria of the family Chloroflexaceae. In one complete turn of this bicycle, three molecules of bicarbonate are converted into one molecule of pyruvate. In addition, this bicycle provides the secondary benefit of useful intermediates for biosynthesis: acetyl-CoA, glyoxylate, and succinyl-CoA. (iv) The hydroxypropionate-hydroxybutyrate cycle is found in aerobic Crenarchaeota, Acidianus, Metallosphaera, and Sulfolobales. Some of the intermediates and the carboxylation reactions are the same as in the 3-hydroxypropionate bicycle. One complete turn of this cycle generates two molecules of acetyl-CoA, one of which is reutilized in the the cycle and the other is removed for cell material biosynthesis. (v) The dicarboxylate-hydroxybutyrate cycle was named after its intermediates: succinate (a kind of dicarboxylate) and hydroxybutyrate. This cycle has been found only in Ignicoccus hospitals, a strictly anaerobic hyperthermophilic archaea. Recent genome study suggests that this cycle may exist in Desulfurococcales (to which Ignicoccus belongs) and Thermoproteales (a taxon close to the origin of archaea). The first half of the cycle, from acetyl-CoA to succinate-CoA, corresponds to the reductive citric acid cycle and the latter half of the cycle, from succinate-CoA to two molecules of acetyl-CoA, corresponds to the hydroxypropionate-hydroxybutyrate cycle.

Reductive acetyl-CoA pathway (Wood-Ljungdahl pathway) (module M00377, partly present):
(1) CO2 => CO. Reaction R07157. No gene is listed for this step.
(2) From the substrate of step 1: CO2 => Formate. Reaction R00134 or R12754. No gene is listed for this step.
(3) Formate + Tetrahydrofolate => 10-Formyltetrahydrofolate. Tetrahydrofolate + Formate + ATP <=> ADP + Orthophosphate + 10-Formyltetrahydrofolate (R00943, EC 6.3.4.3). Catalysed by formate--tetrahydrofolate ligase: M949_0069.
(4) 10-Formyltetrahydrofolate => 5,10-Methenyltetrahydrofolate. 5,10-Methenyltetrahydrofolate + H2O <=> 10-Formyltetrahydrofolate + H+ (R01655, EC 3.5.4.9). Catalysed by methylenetetrahydrofolate dehydrogenase (NADP+) / methenyltetrahydrofolate cyclohydrolase: M949_1588.
(5) 5,10-Methenyltetrahydrofolate => 5,10-Methylenetetrahydrofolate. 5,10-Methylenetetrahydrofolate + NADP+ <=> 5,10-Methenyltetrahydrofolate + NADPH (R01220, EC 1.5.1.5). Catalysed by methylenetetrahydrofolate dehydrogenase (NADP+) / methenyltetrahydrofolate cyclohydrolase: M949_1588.
(6) 5,10-Methylenetetrahydrofolate => 5-Methyltetrahydrofolate. 5-Methyltetrahydrofolate + NAD+ <=> 5,10-Methylenetetrahydrofolate + NADH + H+ (R07168, EC 1.5.1.54). Catalysed by methylenetetrahydrofolate reductase (NADH): M949_0491.
(7) CO + 5-Methyltetrahydrofolate => Tetrahydrofolate + Acetyl-CoA. 5-Methyltetrahydrofolate + Co(I) corrinoid protein + H+ <=> Methyl-Co(III) corrinoid protein + Tetrahydrofolate (R02289, EC 2.1.1.258). Catalysed by 5-methyltetrahydrofolate corrinoid/iron sulfur protein methyltransferase: M949_0493. Then: Acetyl-CoA + Co(I) corrinoid protein + H+ <=> CO + Methyl-Co(III) corrinoid protein + CoA (R08433). No gene is listed for this reaction. Alternatively: Tetrahydrofolate + Acetyl-CoA <=> 5-Methyltetrahydrofolate + CoA + CO (R10243, EC 2.1.1.258). Catalysed by 5-methyltetrahydrofolate corrinoid/iron sulfur protein methyltransferase: M949_0493.

Further reactions:
  Acetyl-CoA => Malonyl-CoA. ATP + Acetyl-CoA + HCO3- <=> ADP + Orthophosphate + Malonyl-CoA (R00742, EC 6.4.1.2). Catalysed by acetyl-CoA carboxylase, biotin carboxylase subunit: M949_1356; acetyl-CoA carboxylase carboxyl transferase subunit alpha: M949_1497; acetyl-CoA carboxylase carboxyl transferase subunit beta: M949_1423; acetyl-CoA carboxylase biotin carboxyl carrier protein: M949_1355.
  Succinate <=> Fumarate. Quinone + Succinate <=> Hydroquinone + Fumarate (R02164, EC 1.3.5.1). Catalysed by succinate dehydrogenase flavoprotein subunit: M949_1564; succinate dehydrogenase iron-sulfur subunit: M949_1565; succinate dehydrogenase cytochrome b subunit: M949_1563.
  Fumarate <=> (S)-Malate. (S)-Malate <=> Fumarate + H2O (R01082, EC 4.2.1.2). Catalysed by fumarate hydratase, class I: M949_0953.
  Acetoacetyl-CoA => Acetyl-CoA. 2 Acetyl-CoA <=> CoA + Acetoacetyl-CoA (R00238, EC 2.3.1.9). Catalysed by acetyl-CoA C-acetyltransferase: M949_1665.
  Oxaloacetate => (S)-Malate. (S)-Malate + NAD+ <=> Oxaloacetate + NADH + H+ (R00342, EC 1.1.1.37). Catalysed by malate dehydrogenase: M949_1734.
  Succinate => Succinyl-CoA. ATP + Succinate + CoA <=> ADP + Orthophosphate + Succinyl-CoA (R00405, EC 6.2.1.5). Catalysed by succinyl-CoA synthetase alpha subunit: M949_1755; succinyl-CoA synthetase beta subunit: M949_0743.
  2-Oxoglutarate => Isocitrate. Isocitrate + NADP+ <=> 2-Oxoglutarate + CO2 + NADPH + H+ (R00267, EC 1.1.1.42). Catalysed by isocitrate dehydrogenase: M949_0084.
  Isocitrate => cis-Aconitate. Isocitrate <=> cis-Aconitate + H2O (R01900, EC 4.2.1.3). Catalysed by aconitate hydratase: M949_0471.
  cis-Aconitate => Citrate. Citrate <=> cis-Aconitate + H2O (R01325, EC 4.2.1.3). Catalysed by aconitate hydratase: M949_0471.
  Acetate => Acetyl-CoA. ATP + Acetate + CoA <=> AMP + Diphosphate + Acetyl-CoA (R00235, EC 6.2.1.1). Catalysed by acetyl-CoA synthetase: M949_2145.
